Model Exported from COBRA Toolbox (segrelab/Prochlorococcus_Model): genome-scale metabolic model of Prochlorococcus marinus subsp. pastoris str. CCMP1986
File iSO595c3.xml in the GitHub repository segrelab/Prochlorococcus_Model.

The model has 995 reactions, 804 metabolites and 593 genes. Metabolites by compartment: cytoplasm 683, extracellular 101, periplasm 7, unknownCompartment5 7, unknownCompartment2 6.

Subsystems (reactions, genes):
- Reactions with no subsystem: 196, 171
- Exchange Reaction: 78, 0
- Transport: 64, 50
- Porphyrin and chlorophyll metabolism: 48, 44
- Pyrimidine metabolism: 47, 28
- Purine metabolism: 40, 28
- Fatty acid biosynthesis: 39, 10
- Glycine, serine and threonine metabolism: 22, 20
- Exchange and demand reactions: 22, 0
- Aminoacyl-tRNA biosynthesis: 21, 23
- Carotenoid biosynthesis: 21, 8
- Fake Transport Reaction: 21, 0
- Cysteine and methionine metabolism: 19, 16
- Folate biosynthesis: 19, 13
- Phenylalanine, tyrosine and tryptophan biosynthesis: 19, 21
- Glycerolipid metabolism: 16, 8
- Valine, leucine and isoleucine biosynthesis: 16, 8
- Arginine and proline metabolism: 15, 12
- Biomass Formation: 15, 14
- Terpenoid backbone biosynthesis: 15, 10
- Biotin metabolism: 14, 9
- Glycolysis / Gluconeogenesis: 13, 17
- Oxidative Phosphorylation: 13, 42
- Pantothenate and CoA biosynthesis: 12, 12
- Selenocompound metabolism: 12, 11
- Thiamine metabolism: 12, 7
- Pentose phosphate pathway: 11, 10
- Riboflavin metabolism: 11, 6
- Carbon fixation in photosynthetic organisms: 10, 14
- Starch and sucrose metabolism: 10, 11
- Amino sugar and nucleotide sugar metabolism: 9, 8
- Citrate cycle (TCA cycle): 9, 10
- Histidine metabolism: 9, 10
- Nicotinate and nicotinamide metabolism: 9, 11
- Ubiquinone and other terpenoid-quinone biosynthesis: 9, 8
- One carbon pool by folate: 8, 4
- Alanine, aspartate and glutamate metabolism: 7, 6
- Pyruvate metabolism: 7, 9
- Glutathione metabolism: 7, 12
- Lysine biosynthesis: 6, 9
- Nitrogen metabolism: 6, 8
- Sulfur metabolism: 6, 9
- Fructose and mannose metabolism: 5, 7
- Lipopolysaccharide biosynthesis: 5, 5
- Peptidoglycan biosynthesis: 5, 6
- D-Glutamine and D-glutamate metabolism: 3, 3
- Glycerophospholipid metabolism: 3, 2
- Valine, leucine and isoleucine degradation: 3, 1
- D-Alanine metabolism: 2, 3
- Butanoate metabolism: 1, 1
- C5-Branched dibasic acid metabolism: 1, 2
- Galactose metabolism: 1, 1
- Lysine degradation: 1, 1
- Maintenance Reaction: 1, 0
- tRNA Formation: 1, 5

Biomass reaction Biomass formation: 0.0232 Amino Acid Pool biomass precursor + 104 H2O + 104 ATP + 0.05528 Cell wall Biomass precursor + 0.01296 DNA biomass precursor + 0.001105 Free nucleic acids + 0.1268 lipid biomass precursor + 0.042 pigments biomass precursor + 0.641 Protein biomass precursor + 0.05184 RNA biomass precursor + 0.032 BioPool + 0.0265 Trace metals and minerals => Biomass + 104 ADP + 104 Orthophosphate